Cardiolipin Biosynthesis CL(18:1(9Z)/18:2(9Z,12Z)/18:3(9Z,12Z,15Z)/18:3(9Z,12Z,15Z)) (SMP0081632, PW082648)

Organism: Arabidopsis thaliana
Category: Metabolite Pathway / Metabolic

Summary:
Cardiolipin (CL) is an important component of the inner mitochondrial membrane, and it is essential for the optimal function of numerous enzymes that are involved in mitochondrial energy metabolism (Wikipedia). Cardiolipin biosynthesis occurs mainly in the mitochondria. All membrane-localized enzymes are coloured dark green in the image. First, dihydroxyacetone phosphate (or glycerone phosphate) from glycolysis is used by the chloroplastic enzyme glycerol-3-phosphate dehydrogenase [NAD(+)] to synthesize sn-glycerol 3-phosphate. Second, the mitochondrial enzyme glycerol-3-phosphate acyltransferase esterifies an acyl-group to the sn-1 position of sn-glycerol 3-phosphate to form 1-acyl-sn-glycerol 3-phosphate (lysophosphatidic acid or LPA). Third, the enzyme 1-acyl-sn-glycerol-3-phosphate acyltransferase converts LPA into phosphatidic acid (PA or 1,2-diacyl-sn-glycerol 3-phosphate) by esterifying an acyl-group to the sn-2 position of the glycerol backbone. PA is then transferred to the inner mitochondrial membrane to continue cardiolipin synthesis. Fourth, magnesium-dependent phosphatidate cytidylyltransferase catalyzes the conversion of PA into CDP-diacylglycerol. Fifth, CDP-diacylglycerol--glycerol-3-phosphate 3-phosphatidyltransferase synthesizes phosphatidylglycerophosphate (PGP). Sixth, phosphatidylglycerophosphatase and protein-tyrosine phosphatase dephosphorylates PGP to form phosphatidylglycerol (PG). Last, cardiolipin synthase catalyzes the synthesis of cardiolipin by transferring a phosphatidyl group from a second CDP-diacylglycerol to PG. It requires a divalent metal cation cofactor.

Reactions and transport:
1. NADH + Dihydroxyacetone phosphate + Hydrogen Ion => NAD + Glycerol 3-phosphate; catalyst: Glycerol-3-phosphate dehydrogenase [NAD(+)], chloroplastic (DHAPRD)
2. Oleoyl-CoA + Glycerol 3-phosphate => Coenzyme A + LPA(18:1(9Z)/0:0); catalyst: glycerol-3-phosphate acyltransferase 1 (GPAT1)
3. Linoleoyl-CoA + LPA(18:1(9Z)/0:0) => Coenzyme A + PA(18:1(9Z)/18:2(9Z,12Z)); catalyst: 1-acyl-sn-glycerol-3-phosphate acyltransferase 3 (LPAT3)
4. Transport: PA(18:1(9Z)/18:2(9Z,12Z)) [Mitochondrial Outer Membrane] => PA(18:1(9Z)/18:2(9Z,12Z)) [Mitochondrial Inner Membrane]
5. Cytidine triphosphate + PA(18:1(9Z)/18:2(9Z,12Z)) => CDP-DG(18:1(9Z)/18:2(9Z,12Z)) + Pyrophosphate; catalyst: Phosphatidate cytidylyltransferase 1 (CDS1); EC 2.7.7.41
6. CDP-DG(18:1(9Z)/18:2(9Z,12Z)) + Glycerol 3-phosphate => Cytidine monophosphate + PGP(18:1(9Z)/18:2(9Z,12Z)); catalyst: CDP-diacylglycerol--glycerol-3-phosphate 3-phosphatidyltransferase 1, chloroplastic (PGP1); EC 2.7.8.5
7. Water + PGP(18:1(9Z)/18:2(9Z,12Z)) => PG(18:1(9Z)/18:2(9Z,12Z)) + Phosphate; catalyst: Putative dual specificity protein phosphatase DSP8 (AT2G35680)
8. PG(18:1(9Z)/18:2(9Z,12Z)) + CDP-DG(18:3(9Z,12Z,15Z)/18:3(9Z,12Z,15Z)) => Cytidine monophosphate + CL(18:1(9Z)/18:2(9Z,12Z)/18:3(9Z,12Z,15Z)/18:3(9Z,12Z,15Z)); catalyst: Cardiolipin synthase (CMP-forming), mitochondrial (CLS)

Linked pathways:
Glycolysis via Dihydroxyacetone phosphate

Proteins:
Cardiolipin synthase (CMP-forming), mitochondrial (CLS, Q93YW7); Phosphatidate cytidylyltransferase 1 (CDS1, O04928); 1-acyl-sn-glycerol-3-phosphate acyltransferase 3 (LPAT3, Q9SYC8); Putative dual specificity protein phosphatase DSP8 (AT2G35680, Q9ZQP1); glycerol-3-phosphate acyltransferase 1 (GPAT1, Q9SHJ5); CDP-diacylglycerol--glycerol-3-phosphate 3-phosphatidyltransferase 1, chloroplastic (PGP1, O80952); Glycerol-3-phosphate dehydrogenase [NAD(+)] 1, chloroplastic (DHAPRD, Q9SCX9)

Metabolites:
CDP-DG(18:1(9Z)/18:2(9Z,12Z)); CDP-DG(18:3(9Z,12Z,15Z)/18:3(9Z,12Z,15Z)); CL(18:1(9Z)/18:2(9Z,12Z)/18:3(9Z,12Z,15Z)/18:3(9Z,12Z,15Z)); Coenzyme A; Cytidine monophosphate; Cytidine triphosphate; Dihydroxyacetone phosphate; Glycerol 3-phosphate; Hydrogen Ion; LPA(18:1(9Z)/0:0); Linoleoyl-CoA; NAD; NADH; Oleoyl-CoA; PA(18:1(9Z)/18:2(9Z,12Z)); PG(18:1(9Z)/18:2(9Z,12Z)); PGP(18:1(9Z)/18:2(9Z,12Z)); Phosphate; Pyrophosphate; Water

References:
PMID 22409430, PMID 22303259, PMID 9628582, PMID 27862469, PMID 14593172, PMID 12897259, PMID 11130712, PMID 14993207, PMID 9085581, PMID 12068104, PMID 10617197